PS_utrecht_gapfilled_RCH2-fructose (NJPBioInfoProjects/bf768_final_project_psimiae_database), a genome-scale metabolic model of an organism or community that the file does not name: subsystems with one or two reactions
The model file names no subsystems; reactions are grouped by the subsystem or pathway that their identifiers have in BiGG, VMH, KEGG or MetaCyc, so a group may be only a fragment of its pathway.

aerobic respiration I (cytochrome c)
- NADH + H+ + Ubiquinone-8 => NAD + Ubiquinol-8 in the cytosol. dihydronicotinamide adenine dinucleotide-coenzyme Q reductase (EC 1.6.5.9, 1.6.5.2, 1.6.5.3), encoded by (PS417_09490 and PS417_00115) or (PS417_03185 and PS417_26280).

ATP biosynthesis
- 4 H+ [extracellular space] + ADP [cytosol] + Phosphate [cytosol] => ATP [cytosol] + 3 H+ [cytosol] + H2O [cytosol]. F(1)-ATPase (EC 3.6.3.14, 7.1.2.2), no gene assigned.

(aminomethyl)phosphonate degradation
- H2O + PPi => 2 Phosphate + H+ in the cytosol. diphosphate phosphohydrolase (EC 3.6.1.1), encoded by PS417_24845.

Lysine degradation
- H2O + NAD + 5-Oxopentanoate => NADH + 2 H+ + Glutarate in the cytosol. glutarate-semialdehyde:NAD+ oxidoreductase (EC 1.2.1.20), encoded by PS417_11170 and PS417_22085 and PS417_27745 and PS417_04200 and PS417_17430 and PS417_07290 and PS417_14675 and PS417_17930 and PS417_02645 and PS417_13035 and PS417_16735 and PS417_18205 and PS417_24810.
- 2-Oxo-6-aminocaproate => H2O + H+ + delta1-Piperideine-2-carboxylate in the cytosol. 6-Amino-2-oxohexanoate cyclation, no gene assigned.

Nitrogen metabolism
- 2 H+ + Carbamate => CO2 + NH3 in the cytosol. carbamate hydro-lyase (EC 4.2.1.104, 3.5.1.110), no gene assigned.

Folate biosynthesis
- ATP + 6-hydroxymethyl dihydropterin => AMP + H+ + 2-Amino-4-hydroxy-6-hydroxymethyl-7-8-dihydropteridinediphosphate in the cytosol. ATP:2-amino-4-hydroxy-6-hydroxymethyl-7,8-dihydropteridine 6'-pyrophosphotransferase (EC 2.7.6.3), encoded by PS417_23905 and PS417_25850.
- 3 H2O + 7,8-Dihydroneopterin 3'-triphosphate => 3 Phosphate + 3 H+ + Dihydroneopterin in the cytosol. 2-Amino-4-hydroxy-6-(erythro-1,2,3-trihydroxypropyl) dihydropteridine triphosphate phosphohydrolase (alkaline optimum) (EC 3.1.3.1), encoded by PS417_03980 and PS417_11310 and PS417_09165.

Tryptophan metabolism
- 2-Amino-3-carboxymuconate semialdehyde => H2O + Quinolinate in the cytosol. rxn02989, no gene assigned.
- NH3 + indol + Pyruvate => H2O + L-Tryptophan in the cytosol. L-tryptophan indole-lyase (deaminating; pyruvate-forming) (EC 4.1.99.1), no gene assigned.

arsenic detoxification (mammals)
- Arsenite [cytosol] <=> Arsenite [extracellular space]. arsenite transporter via uniport, encoded by PS417_14170.

9-decynoate biosynthesis
- ATP + Decanoate + ACP => PPi + AMP + H+ + Decanoyl-ACP in the cytosol. acyl-[acyl-carrier-protein] synthetase  (n-C10:0) (EC 6.2.1.20), encoded by PS417_24515 and PS417_02105 and PS417_02110 and PS417_21435.

muropeptide degradation
- L-alanine-D-glutamate <=> L-alanine-L-glutamate in the cytosol. L-alanyl-gamma-glutamate epimerase (EC 5.1.1.-, 5.1.1.20), encoded by PS417_13320.

molybdenum cofactor biosynthesis
- H2O + (8S)-3',8-cyclo-7,8-dihydroguanosine 5'-triphosphate <=> PPi + 8-amino-2,12,12-trihydroxy-4,4a,5a,6,9,10,11,11a,12,12a-decahydro-[1,3,2]dioxaphosphinino[4',5':5,6]pyrano[3,2-g]pteridine 2-oxide in the cytosol. rxn45996_c0 (EC 4.6.1.17), encoded by PS417_04865.

L-lysine degradation VII
- H2O2 + 2-Oxo-6-aminocaproate => H2O + CO2 + 5-Aminopentanoate in the cytosol. RXN-8243, no gene assigned.

biotin biosynthesis I
- Malonyl-acyl-carrierprotein- + Malonyl-acp-methyl-ester <=> CO2 + ACP + 3-Ketoglutaryl-ACP-methyl-ester in the cytosol. 3-oxo-glutaryl-[acp] methyl ester synthase, encoded by PS417_20570 and PS417_08975 and PS417_02030 and PS417_02120 and PS417_21430 and PS417_13680 and PS417_02045.
- Malonyl-acyl-carrierprotein- + Glutaryl-ACP-methyl-esters => CO2 + ACP + 3-Ketopimeloyl-ACP-methyl-esters in the cytosol. RXN-11479 (EC 2.3.1.41), encoded by PS417_08975 and PS417_20570 and PS417_02030 and PS417_02120 and PS417_13680 and PS417_21430 and PS417_02045.

Transport, Nuclear
- H+ [extracellular space] + L-Glutamate [extracellular space] <=> H+ [cytosol] + L-Glutamate [cytosol]. GLUt2, no gene assigned.

iron reduction and absorption
- NAD + 2 Fe2+ + H+ <=> 2 fe3 + NADH in the cytosol. Fe2+:NAD+ oxidoreductase (EC 1.16.1.7), no gene assigned.

Transport, periplasmatic
- L-Proline [extracellular space] + H+ [extracellular space] <=> L-Proline [cytosol] + H+ [cytosol]. L-proline transport in via proton symport, no gene assigned.

Thiamine metabolism
- ATP + Thiamin => AMP + TPP + H+ in the cytosol. ATP:thiamine diphosphotransferase (EC 2.7.6.2), no gene assigned.

Cofactor Metabolism
- Isochorismate + 4-Oxobutanoate => SHCHC + Pyruvate in the cytosol. 2-succinyl-6-hydroxy-2,4-cyclohexadiene-1-carboxylate synthase, no gene assigned.

Nucleotide Metabolism
- AMP + Triphosphate => ADP + PPi in the cytosol. adenylate kinase (Inorganic triphosphate), no gene assigned.

Valine, leucine, and isoleucine metabolism
- NAD + 2-Isopropylmalate => 4MOP + CO2 + NADH in the cytosol. 3-isopropylmalate dehydrogenase, no gene assigned.

alliin metabolism
- NH3 + Pyruvate => Dehydroalanine + H2O in the cytosol. 2-Aminoacrylate aminohydrolase (EC 4.3.1.17), no gene assigned.

Transport of unknown mechanism
- ABEE [extracellular space] => ABEE [cytosol]. 4-Aminobenzoate mitochondrial transport via diffusion, no gene assigned.

Pyruvate metabolism
- H2O + Phosphoenolpyruvate + CO2 => Oxaloacetate + H+ + Phosphate in the cytosol. phosphate:oxaloacetate carboxy-lyase (adding phosphate;phosphoenolpyruvate-forming) (EC 4.1.1.31), no gene assigned.
- L-Lactate => Acetaldehyde + Formate in the cytosol. (S)-lactate acetaldehyde-lyase (formate-forming) (EC 4.1.2.36), no gene assigned.

Glycerolipid metabolism
- Glycerone + H+ + NADH => NAD + Glycerol in the cytosol. glycerol:NAD+ 2-oxidoreductase (EC 1.1.1.6), no gene assigned.

nucleoside and nucleotide degradation (archaea)
- D-Ribulose 1,5-bisphosphate + 2 H+ => Ribose 1,5-bisphosphate in the cytosol. ribose 1,5-bisphosphate isomerase (EC 5.3.1.29), no gene assigned.

Fatty Acid Metabolism
- Malonyl-CoA + 3 H+ + Palmitate + 2 NADPH => CO2 + ocdca + H2O + CoA + 2 NADP in the cytosol. fatty acid synthase (n-C18:0), no gene assigned.
- PPi + AMP + 6 FADH2 + 8 Acetyl-CoA + 7 NADH + 2 H+ => hexadecenoate + 6 FAD + 8 CoA + ATP + 7 H2O + 7 NAD in the cytosol. Fatty acid oxidation (n-C16:1), no gene assigned.

superpathway of chorismate metabolism
- Farnesylfarnesylgeraniol + 1-4-Dihydroxy-2-naphthoate => CO2 + 2-Demethylmenaquinol 8 + PPi in the cytosol. 1,4-dihydroxy-2-naphthoate octaprenyltransferase (EC 2.5.1.74), no gene assigned.

superpathway of branched chain amino acid biosynthesis
- H+ + NADPH + 2-Aceto-2-hydroxybutanoate => 2,3-Dihydroxy-3-methylvalerate + NADP in the cytosol. ketol-acid reductoisomerase (2-Acetolactate) (EC 1.1.1.86), no gene assigned.

NAD/NADH phosphorylation and dephosphorylation
- NADH + ATP => ADP + NADPH + H+ in the cytosol. ATP:NADH 2'-phosphotransferase (EC 2.7.1.86), no gene assigned.

beta-Alanine metabolism
- CO2 + Acetyl-CoA + NADH => 3-Oxopropanoate + NAD + CoA in the cytosol. 3-Oxopropanoate:NAD+ oxidoreductase (decarboxylating, CoA-acetylating) (EC 1.2.1.18, 1.2.1.27), no gene assigned.
- 3-Oxopropanoate + L-Alanine => Pyruvate + beta-Alanine in the cytosol. L-Alanine:3-oxopropanoate aminotransferase (EC 2.6.1.18), no gene assigned.

Lipid A-core biosynthesis (E. coli K-12)
- 3 H+ + kdo2-lipid a + ADP-L-glycero-D-manno-heptose => heptosyl-kdo2-lipidA + ADP in the cytosol. heptosyltransferase I (LPS core synthesis) (EC 2.4.-.-), no gene assigned.
- heptosyl-kdo2-lipidA + ADP-L-glycero-D-manno-heptose => heptosyl-heptosyl-kdo2-lipidA + ADP in the cytosol. heptosyltransferase II (LPS core synthesis) (EC 2.-.-.-), no gene assigned.

superpathway of (Kdo)2-lipid A biosynthesis
- D-Ribulose5-phosphate => D-Arabinose5-phosphate in the cytosol. D-arabinose-5-phosphate aldose-ketose-isomerase (EC 5.3.1.13), no gene assigned.

Valine, leucine and isoleucine degradation
- 4MOP + H+ + NADH + NH3 => NAD + H2O + L-Leucine in the cytosol. L-leucine:NAD+ oxidoreductase(deaminating) (EC 1.4.1.9), no gene assigned.
- NH3 + NADH + H+ + 3-Methyl-2-oxobutanoate => H2O + NAD + L-Valine in the cytosol. L-Valine:NAD+ oxidoreductase(deaminating) (EC 1.4.1.9, 1.4.1.-, 1.4.1.23), no gene assigned.

D-Alanine metabolism
- ATP + 2 D-Alanine => Ala-Ala + H+ + ADP + Phosphate in the cytosol. D-AlanineD-Alanine ligase (ADP-forming) (EC 6.3.2.4), no gene assigned.

L-lysine biosynthesis I
- Pyruvate + L-Aspartate4-semialdehyde => 2 H2O + Dihydrodipicolinate + H+ in the cytosol. L-Aspartate-4-semialdehyde hydro-lyase (adding pyruvate and cyclizing) (EC 4.2.1.52), no gene assigned.

Phenylalanine metabolism
- Phenylpyruvate + NADH + NH3 + H+ => H2O + NAD + L-Phenylalanine in the cytosol. L-phenylalanine:NAD+ oxidoreductase (deaminating) (EC 1.4.1.20), no gene assigned.

Riboflavin metabolism
- ATP + Riboflavin => ADP + H+ + FMN in the cytosol. ATP:riboflavin 5'-phosphotransferase (EC 2.7.1.26), no gene assigned.
- 2 H+ + FMN + AMP => FAD + H2O in the cytosol. FAD nucleotidohydrolase (EC 3.6.1.18, 3.6.1.9), no gene assigned.

Vitamin B6 metabolism
- L-Glutamine + Glyceraldehyde3-phosphate + D-Ribulose5-phosphate => 3 H2O + Phosphate + L-Glutamate + Pyridoxal phosphate + H+ in the cytosol. Pyridoxal 5-phosphate synthase, no gene assigned.

Threonine and Lysine Metabolism
- NH3 + NADPH + 2 H+ + tetrahydrodipicolinate => NADP + meso-2,6-Diaminopimelate in the cytosol. diaminopimelate dehydrogenase, no gene assigned.

Alanine and Aspartate Metabolism
- NH3 + FADH2 + Pyruvate => H+ + D-Alanine + H2O + FAD in the cytosol. D-Amino acid dehydrogenase (EC 1.4.99.1), no gene assigned.

Carbon fixation in photosynthetic organisms
- Phosphate + D-fructose-6-phosphate => H2O + D-Erythrose4-phosphate + Acetylphosphate in the cytosol. D-fructose-6-phosphate D-erythrose-4-phosphate-lyase (adding phosphate; acetyl-phosphate-forming) (EC 4.1.2.22), no gene assigned.
- 2 3-Phosphoglycerate + 2 H+ => CO2 + H2O + D-Ribulose 1,5-bisphosphate in the cytosol. 3-phospho-D-glycerate carboxy-lyase (dimerizing; D-ribulose-1,5-bisphosphate-forming) (EC 4.1.1.39), no gene assigned.

Fatty acid oxidation
- Hexadecenoyl-CoA => H+ + (2E)-Hexadecenoyl-CoA in the cytosol. hexadecenoyl-coa cis-trans isomerization (EC 5.3.3.8), no gene assigned.

Vitamins and Cofactor Biosynthesis
- Adenosine 3-5-bisphosphate + Phosphopantetheine + 2 H+ => H2O + CoA in the cytosol. acyl carrier protein synthase, mitochondrial, no gene assigned.